Cardiolipin Biosynthesis CL(18:0/18:1(9Z)/20:1(11Z)/20:1(11Z)) (SMP0099149, PW100172)

Organism: Drosophila melanogaster
Category: Metabolic

Summary
Cardiolipin (CL) is an important component of the inner mitochondrial membrane where it constitutes about 20% of the total lipid composition. It is essential for the optimal function of numerous enzymes that are involved in mitochondrial energy metabolism (Wikipedia). Cardiolipin biosynthesis occurs mainly in the mitochondria, but there also exists an alternative synthesis route for CDP-diacylglycerol that takes place in the endoplasmic reticulum. This second route may supplement this pathway. All membrane-localized enzymes are coloured dark green in the image. First, dihydroxyacetone phosphate (or glycerone phosphate) from glycolysis is used by the cytosolic enzyme glycerol-3-phosphate dehydrogenase [NAD(+)] to synthesize sn-glycerol 3-phosphate. Second, the mitochondrial outer membrane enzyme glycerol-3-phosphate acyltransferase esterifies an acyl-group to the sn-1 position of sn-glycerol 3-phosphate to form 1-acyl-sn-glycerol 3-phosphate (lysophosphatidic acid or LPA). Third, the enzyme 1-acyl-sn-glycerol-3-phosphate acyltransferase converts LPA into phosphatidic acid (PA or 1,2-diacyl-sn-glycerol 3-phosphate) by esterifying an acyl-group to the sn-2 position of the glycerol backbone. PA is then transferred to the inner mitochondrial membrane to continue cardiolipin synthesis. Fourth, magnesium-dependent phosphatidate cytidylyltransferase catalyzes the conversion of PA into CDP-diacylglycerol. Fifth, CDP-diacylglycerol--glycerol-3-phosphate 3-phosphatidyltransferase synthesizes phosphatidylglycerophosphate (PGP). Sixth, phosphatidylglycerophosphatase and protein-tyrosine phosphatase dephosphorylates PGP to form phosphatidylglycerol (PG). Last, cardiolipin synthase catalyzes the synthesis of cardiolipin by transferring a phosphatidyl group from a second CDP-diacylglycerol to PG. It requires a divalent metal cation cofactor.

Proteins
Phosphatidate cytidylyltransferase (CdsA-RA, B6IDT4); BcDNA.GH07066 (mino, Q9Y137); 1-acyl-sn-glycerol-3-phosphate acyltransferase (Agpat1, Q9VYJ4); Glycerol-3-phosphate dehydrogenase [NAD(+)], cytoplasmic (Gpdh, Q9VML0); CDP-diacylglycerol--glycerol-3-phosphate 3-phosphatidyltransferase (PL D, Q9VE36); Phosphatidylglycerophosphatase and protein-tyrosine phosphatase 1 (PTPMT1, Q9VCI6); Probable cardiolipin synthase (CMP-forming) (CLS, Q9VBN4)

Metabolites
CDP-DG(18:0/18:1(9Z)); CDP-DG(20:1(11Z)/20:1(11Z)); CL(18:0/18:1(9Z)/20:1(11Z)/20:1(11Z)); Coenzyme A; Cytidine monophosphate; Cytidine triphosphate; Dihydroxyacetone phosphate; Glycerol 3-phosphate; Hydrogen Ion; LPA(18:0/0:0); NAD; NADH; Oleoyl-CoA; PA(18:0/18:1(9Z)); PG(18:0/18:1(9Z)); PGP(18:0/18:1(9Z)); Phosphate; Pyrophosphate; Stearoyl-CoA; Water

Reactions and transport
1. NADH + Dihydroxyacetone phosphate + Hydrogen Ion => NAD + Glycerol 3-phosphate; catalysed by Glycerol-3-phosphate dehydrogenase [NAD(+)], cytoplasmic (Gpdh)
2. Stearoyl-CoA + Glycerol 3-phosphate => Coenzyme A + LPA(18:0/0:0); catalysed by BcDNA.GH07066 (mino)
3. LPA(18:0/0:0) + Oleoyl-CoA => Coenzyme A + PA(18:0/18:1(9Z)); catalysed by 1-acyl-sn-glycerol-3-phosphate acyltransferase (Agpat1)
4. Transport: PA(18:0/18:1(9Z)) [Mitochondrial Outer Membrane] => PA(18:0/18:1(9Z)) [Mitochondrial Inner Membrane]
5. Cytidine triphosphate + PA(18:0/18:1(9Z)) => CDP-DG(18:0/18:1(9Z)) + Pyrophosphate; catalysed by Phosphatidate cytidylyltransferase (CdsA-RA); EC 2.7.7.41
6. CDP-DG(18:0/18:1(9Z)) + Glycerol 3-phosphate => Cytidine monophosphate + PGP(18:0/18:1(9Z)); catalysed by CDP-diacylglycerol--glycerol-3-phosphate 3-phosphatidyltransferase (PL D); EC 2.7.8.5
7. Water + PGP(18:0/18:1(9Z)) => PG(18:0/18:1(9Z)) + Phosphate; catalysed by Phosphatidylglycerophosphatase and protein-tyrosine phosphatase 1 (PTPMT1)
8. PG(18:0/18:1(9Z)) + CDP-DG(20:1(11Z)/20:1(11Z)) => Cytidine monophosphate + CL(18:0/18:1(9Z)/20:1(11Z)/20:1(11Z)); catalysed by Probable cardiolipin synthase (CMP-forming) (CLS)

Linked pathways
Glycolysis via Dihydroxyacetone phosphate